One subsystem of lane122s000521_bin.1.s (franciscozorrilla/soil_auxo), a genome-scale metabolic model of an organism or community that the file does not name: 12 reactions and 11 genes.
The model file names no subsystems; reactions are grouped by the subsystem or pathway that their identifiers have in BiGG, VMH, KEGG or MetaCyc, so a group may be only a fragment of its pathway.

reaction | equation | compartment | EC | gene rule | PMID
Acetate kinase | Acetate + ATP <-> Acetyl phosphate + ADP | cytosol | 2.7.2.1, 2.7.2.15 | NODE_3_length_441770_cov_111_483598_216 | -
Phosphotransacetylase | Acetyl-CoA + Phosphate <-> Acetyl phosphate + CoA | cytosol | 2.3.1.8 | NODE_13_length_151109_cov_120_197971_29 | -
Acetyl-CoA synthetase | Acetate + ATP + CoA -> Acetyl-CoA + AMP + Diphosphate | cytosol | 6.2.1.1 | NODE_2_length_626052_cov_98_809841_56 or NODE_3_length_441770_cov_111_483598_246 | -
Acetaldehyde dehydrogenase (acetylating) | Acetaldehyde + CoA + NAD+ <-> Acetyl-CoA + H+ + NADH | cytosol | 1.2.1.10 | NODE_8_length_257757_cov_102_561208_158 | -
Succinyl-CoA:acetate CoA transferase | Acetate + Succinyl-CoA <-> Acetyl-CoA + Succinate | cytosol | 2.8.3.18 | NODE_1_length_1184269_cov_106_342662_912 | -
Aldose reductase (acetol) | Acetol cytosol + H+ + NADPH -> (S)-Propane-1,2-diol + NADP+ | cytosol | - | - | -
Lactate racemase | L-Lactate <-> D-Lactate | cytosol | 5.1.2.1 | - | -
Sodium transport out via ABC system | ATP [cytosol] + H2O [cytosol] + Sodium [cytosol] -> ADP [cytosol] + H+ [cytosol] + Sodium [extracellular space] + Phosphate [cytosol] | several | 3.6.3.15, 3.6.3.7 | NODE_8_length_257757_cov_102_561208_112 | -
Pyruvate formate lyase | CoA + Pyruvate -> Acetyl-CoA + Formate | cytosol | 2.3.1.54 | NODE_20_length_79955_cov_114_242107_28 | -
Pyruvate flavodoxin oxidoreductase | CoA + Flavodoxin (oxidized) - obsolete + H+ + Pyruvate -> Acetyl-CoA + CO2 + Flavodoxin (reduced) - obsolete | cytosol | 1.2.7.-, 1.2.7.1 | - | -
Alcohol dehydrogenase  reverse rxn  acetaldehyde   ethanol | Acetaldehyde + H+ + NADH <-> Ethanol + NAD+ | cytosol | 1.1.1.1, 1.1.1.71 | NODE_15_length_122326_cov_110_194300_76 or NODE_2_length_626052_cov_98_809841_162 | -
Alcohol dehydrogenase (ethanol) | Ethanol + NAD+ <-> Acetaldehyde + H+ + NADH | cytosol | 1.1.1.1, 1.1.1.71 | NODE_10_length_204915_cov_98_942559_200 | -

Subsystem: Pyruvate metabolism